# Cardiolipin Biosynthesis CL(i-12:0/i-14:0/i-13:0/a-25:0) (SMP0051840, PW052748)

Organism: Homo sapiens
Category: Metabolite Pathway / Disease

## Summary
Cardiolipin (CL) is an important component of the inner mitochondrial membrane where it constitutes about 20% of the total lipid composition. It is essential for the optimal function of numerous enzymes that are involved in mitochondrial energy metabolism. (Wikipedia) Cardiolipin biosynthesis occurs mainly in the mitochondria, but there also exists an alternative synthesis route for CDP-diacylglycerol that takes place in the endoplasmic reticulum. This second route may supplement this pathway. All membrane-localized enzymes are coloured dark green in the image. First, dihydroxyacetone phosphate (or glycerone phosphate) from glycolysis is used by the cytosolic enzyme glycerol-3-phosphate dehydrogenase [NAD(+)] to synthesize sn-glycerol 3-phosphate. Second, the mitochondrial outer membrane enzyme glycerol-3-phosphate acyltransferase esterifies an acyl-group to the sn-1 position of sn-glycerol 3-phosphate to form 1-acyl-sn-glycerol 3-phosphate (lysophosphatidic acid or LPA). Third, the enzyme 1-acyl-sn-glycerol-3-phosphate acyltransferase converts LPA into phosphatidic acid (PA or 1,2-diacyl-sn-glycerol 3-phosphate) by esterifying an acyl-group to the sn-2 position of the glycerol backbone. PA is then transferred to the inner mitochondrial membrane to continue cardiolipin synthesis. Fourth, magnesium-dependent phosphatidate cytidylyltransferase catalyzes the conversion of PA into CDP-diacylglycerol. Fifth, CDP-diacylglycerol--glycerol-3-phosphate 3-phosphatidyltransferase synthesizes phosphatidylglycerophosphate (PGP). Sixth, phosphatidylglycerophosphatase and protein-tyrosine phosphatase dephosphorylates PGP to form phosphatidylglycerol (PG). Last, cardiolipin synthase catalyzes the synthesis of cardiolipin by transferring a phosphatidyl group from a second CDP-diacylglycerol to PG. It requires a divalent metal cation cofactor. Newly synthesized cardiolipins undergo remodeling, a process carried out by the enzyme tafazzin. A mutated tafazzin gene disrupts this post-synthetic remodeling and causes Barth syndrome (BTHS), an X-linked human disease (PMID: 16973164). BTHS patients seem to lack acyl specificity and consequently, many potential cardiolipin species can exist (PMID: 16226238).

## Proteins
Phosphatidate cytidylyltransferase 2 (CDS2, O95674); Cardiolipin synthase (CRLS1, Q9UJA2); CDP-diacylglycerol--glycerol-3-phosphate 3-phosphatidyltransferase, mitochondrial (PGS1, Q32NB8); Glycerol-3-phosphate acyltransferase 1, mitochondrial (GPAM, Q9HCL2); Glycerol-3-phosphate dehydrogenase [NAD(+)], cytoplasmic (GPD1, P21695); Phosphatidylglycerophosphatase and protein-tyrosine phosphatase 1 (PTPMT1, Q8WUK0); 1-acyl-sn-glycerol-3-phosphate acyltransferase epsilon (AGPAT5, Q9NUQ2)

## Metabolites
CDP-DG(i-12:0/i-14:0); CDP-DG(i-13:0/a-25:0); CL(i-12:0/i-14:0/i-13:0/a-25:0); Coenzyme A; Cytidine monophosphate; Cytidine triphosphate; Dihydroxyacetone phosphate; Glycerol 3-phosphate; Hydrogen Ion; Isododecanoyl-CoA; Isotetradecanoyl-CoA; LPA(i-12:0/0:0); NAD; NADH; PA(i-12:0/i-14:0); PG(i-12:0/i-14:0); PGP(i-12:0/i-14:0); Phosphate; Pyrophosphate; Water

## Reactions
1. NADH + Dihydroxyacetone phosphate + Hydrogen Ion => NAD + Glycerol 3-phosphate; catalyst: Glycerol-3-phosphate dehydrogenase [NAD(+)], cytoplasmic (GPD1)
2. Isododecanoyl-CoA + Glycerol 3-phosphate => Coenzyme A + LPA(i-12:0/0:0); catalyst: Glycerol-3-phosphate acyltransferase 1, mitochondrial (GPAM)
3. LPA(i-12:0/0:0) + Isotetradecanoyl-CoA => Coenzyme A + PA(i-12:0/i-14:0); catalyst: 1-acyl-sn-glycerol-3-phosphate acyltransferase epsilon (AGPAT5)
4. PA(i-12:0/i-14:0) + Cytidine triphosphate => Pyrophosphate + CDP-DG(i-12:0/i-14:0); catalyst: Phosphatidate cytidylyltransferase 2 (CDS2); EC 2.7.7.41
5. Glycerol 3-phosphate + CDP-DG(i-12:0/i-14:0) => Cytidine monophosphate + PGP(i-12:0/i-14:0); catalyst: CDP-diacylglycerol--glycerol-3-phosphate 3-phosphatidyltransferase, mitochondrial (PGS1); EC 2.7.8.5
6. PGP(i-12:0/i-14:0) + Water => PG(i-12:0/i-14:0) + Phosphate; catalyst: Phosphatidylglycerophosphatase and protein-tyrosine phosphatase 1 (PTPMT1)
7. CDP-DG(i-13:0/a-25:0) + PG(i-12:0/i-14:0) => Cytidine monophosphate + CL(i-12:0/i-14:0/i-13:0/a-25:0); catalyst: Cardiolipin synthase (CRLS1)

## Linked pathways
Glycolysis via Dihydroxyacetone phosphate

## References
PMID 16678169, PMID 21173190, PMID 22409430, PMID 18238778, PMID 16460752, PMID 24549054, PMID 7772607, PMID 14702039, PMID 17974005